Urea cycle in Acinetobacter baumannii AB 2008 15 71
Subsystem of AGORA2 Acinetobacter baumannii AB 2008 15 71, a genome-scale metabolic model of Acinetobacter baumannii AB 2008 15 71, version 2.01. It holds 7 reactions and 9 genes.

1. N-acetylglutamate synthase, EC 2.3.1.1
   Acetyl-CoA + L-glutamate => N-acetyl-L-glutamate(2-) + Coenzyme A + proton  (cytosol)
   Genes: 1221260.3.1651_1.peg or 1221260.3.26_19_1.peg or 1221260.3.26_19_1.peg or 1221260.3.853_1.peg

2. Acetylornithine deacetylase, reversible, EC 3.5.1.14, 3.5.1.16
   N(2)-acetyl-L-ornithine + Water <=> Acetate + Ornithine  (cytosol)
   Genes: 1221260.3.2509_14.peg or 1221260.3.2645_10.peg or 1221260.3.2929_10.peg or 1221260.3.297_8.peg

3. ornithine carbamoyltransferase, EC 2.1.3.3
   Carbamoyl phosphate + Ornithine <=> L-citrulline + proton + hydrogenphosphate  (cytosol)
   Genes: 1221260.3.347_21.peg

4. Ornithine Decarboxylase, EC 4.1.1.17
   proton + Ornithine => Carbon dioxide + Putrescine  (cytosol)

5. Spermidine Synthase, EC 2.5.1.16
   S-Adenosylmethioninamine + Putrescine => 5-Methylthioadenosine + proton + Spermidine  (cytosol)

6. N-acetyl-g-glutamyl-phosphate reductase, EC 1.2.1.38
   2-acetamido-5-oxopentanoate + Nicotinamide adenine dinucleotide phosphate + hydrogenphosphate <=> N-acetyl-L-gamma-glutamyl phosphate(3-) + proton + Nicotinamide adenine dinucleotide phosphate - reduced  (cytosol)
   Genes: 1221260.3.886.peg

7. L-Glutamate 5-Semialdehyde Dehydratase (Spontaneous)
   L-Glutamate 5-semialdehyde => 1-Pyrroline-5-carboxylate + Water + proton  (cytosol)

Genes: 1221260.3.1651_1.peg, 1221260.3.26_19_1.peg, 1221260.3.853_1.peg, 1221260.3.2509_14.peg, 1221260.3.2645_10.peg, 1221260.3.2929_10.peg, 1221260.3.297_8.peg, 1221260.3.886.peg, 1221260.3.347_21.peg